One subsystem of 16bestgem Phaeodactylum tricornutum, a genome-scale metabolic model of Phaeodactylum tricornutum: 3 reactions and 2 genes.

- glycolate + NAD+ <-> H+ + NADH + glyoxylate in the cytosol. Glycolate:NAD+ oxidoreductase, encoded by PHATRDRAFT_29177.
- acetyl-CoA + H2O + glyoxylate -> H+ + (S)-malate + CoA in the cytosol. malate synthase, encoded by PHATRDRAFT_54478.
- L-Arabinofuranose <-> L-Arabinose in the cytosol. RXN-14809, no gene assigned.

Subsystem: L-arabinose degradation IV